One subsystem of Path2Models BMID000000140251, a genome-scale metabolic model of Desulfovibrio vulgaris subsp. vulgaris (strain DP4): 15 reactions and 17 genes.
The model assigns no subsystems; reactions are grouped by the KEGG pathway of their KEGG reaction, so a group may be only a fragment of its pathway. Arrows are two-way because the pipeline did not curate directions.

1. Biotinyl-5'-AMP:apo-[carboxylase] ligase (AMP-forming), EC 6.3.4.10, 6.3.4.11, 6.3.4.15, 6.3.4.9
   H(+) + AMP + Holo-[carboxylase] <=> biotinyl-5'-AMP + Apo-[carboxylase]  (intracellular)
   Genes: Dvul_0691 or Dvul_1327
   KEGG R05145

2. biotin:CoA ligase (AMP-forming), EC 6.2.1.11, 6.3.4.10, 6.3.4.11, 6.3.4.15, 6.3.4.9
   H(+) + ATP + biotin <=> diphosphate(3-) + biotinyl-5'-AMP  (intracellular)
   Genes: Dvul_0691 or Dvul_1327
   KEGG R01074

3. dethiobiotin:sulfur sulfurtransferase, EC 2.8.1.6
   2 H(+) + dethiobiotin(1-) + 2 S-adenosyl-L-methionine + 2 e(-) + a sulfur acceptor <=> biotin + 2 5'-deoxyadenosine + 2 L-methionine zwitterion  (intracellular)
   Genes: Dvul_0690 or Dvul_1388
   KEGG R01078

4. 7,8-Diaminononanoate:carbon-dioxide cyclo-ligase, EC 6.3.3.3
   3 H(+) + dethiobiotin(1-) + ADP + phosphate <=> 7,8-diaminononanoate cation + CO(2) + ATP  (intracellular)
   Genes: Dvul_0682 or MetaCyc_GHS0_707_MONOMER
   KEGG R03182

5. 6-Carboxyhexanoyl-CoA:L-alanine C-carboxyhexanoyltransferase (decarboxylating), EC 2.3.1.47
   H(+) + L-alanine zwitterion + pimeloyl-CoA(5-) <=> 8-amino-7-oxononanoic acid zwitterion + CoA + CO(2)  (intracellular)
   Genes: Dvul_0683
   KEGG R03210

6. S-Adenosyl-L-methionine:8-amino-7-oxononanoate aminotransferase, EC 2.6.1.62
   8-amino-7-oxononanoic acid zwitterion + S-adenosyl-L-methionine <=> 7,8-diaminononanoate cation + S-adenosyl-4-methylthio-2-oxobutanoate  (intracellular)
   Genes: Dvul_0689 or MetaCyc_GHS0_714_MONOMER
   KEGG R03231

7. RXN-11484.c, EC 2.3.1.47
   8-amino-7-oxononanoic acid zwitterion + CO(2) + holo-[acyl-carrier protein] <=> Pimelyl-[acyl-carrier protein] + L-alanine zwitterion  (intracellular)
   Genes: Dvul_0683
   KEGG R10124

8. glutaryl-[acp]-methyl-ester:malonyl-[acyl-carrier protein] C-acyltransferase (decarboxylating), EC 2.3.1.179, 2.3.1.41
   CO(2) + holo-[acyl-carrier protein] + 3-Ketopimeloyl-[acp] methyl ester <=> carboxyacetyl-[acyl-carrier protein] + Glutaryl-[acp] methyl ester  (intracellular)
   Genes: Dvul_0685 or Dvul_1853
   KEGG R10119

9. glutaryl-[acp]-methyl-ester:NADP+ oxidoreductase, EC 1.3.1.10
   H(+) + NADPH + Enoylglutaryl-[acp] methyl ester <=> NADP(+) + Glutaryl-[acp] methyl ester  (intracellular)
   Genes: Dvul_2180
   KEGG R10118

10. 3-hydroxyglutaryl-[acp]-methyl-ester:NADP+ oxidoreductase, EC 1.1.1.100
   H(+) + NADPH + 3-Ketoglutaryl-[acp] methyl ester <=> NADP(+) + 3-Hydroxyglutaryl-[acp] methyl ester  (intracellular)
   Genes: Dvul_0249 or Dvul_0687 or Dvul_1851
   KEGG R10116

11. 3-hydroxyglutaryl-[acp]-methyl-ester hydro-lyase, EC 4.2.1.59
   H2O + Enoylglutaryl-[acp] methyl ester <=> 3-Hydroxyglutaryl-[acp] methyl ester  (intracellular)
   Genes: Dvul_0688 or Dvul_0895
   KEGG R10117

12. 3-hydroxypimeloyl-[acp]-methyl-ester:NADP+ oxidoreductase, EC 1.1.1.100
   H(+) + NADPH + 3-Ketopimeloyl-[acp] methyl ester <=> NADP(+) + 3-Hydroxypimeloyl-[acp] methyl ester  (intracellular)
   Genes: Dvul_0249 or Dvul_0687 or Dvul_1851
   KEGG R10120

13. 3-hydroxypimeloyl-[acp]-methyl-ester hydro-lyase, EC 4.2.1.59
   H2O + Enoylpimeloyl-[acp] methyl ester <=> 3-Hydroxypimeloyl-[acp] methyl ester  (intracellular)
   Genes: Dvul_0688 or Dvul_0895
   KEGG R10121

14. pimelyl-[acyl-carrier protein]-methyl-ester:NADP+ oxidoreductase, EC 1.3.1.10
   H(+) + NADPH + Enoylpimeloyl-[acp] methyl ester <=> Pimelyl-[acyl-carrier protein] methyl ester + NADP(+)  (intracellular)
   Genes: Dvul_2180
   KEGG R10122

15. malonyl-[acyl-carrier protein]-methyl-ester:malonyl-[acyl-carrier protein] C-acyltransferase, EC 2.3.1.179, 2.3.1.41
   CO(2) + holo-[acyl-carrier protein] + 3-Ketoglutaryl-[acp] methyl ester <=> carboxyacetyl-[acyl-carrier protein] + Malonyl-[acp] methyl ester  (intracellular)
   Genes: Dvul_0685 or Dvul_1853
   KEGG R10115

Genes: Dvul_0691, Dvul_1327, Dvul_0690, Dvul_1388, Dvul_0682, MetaCyc_GHS0_707_MONOMER, Dvul_0689, MetaCyc_GHS0_714_MONOMER, Dvul_0683, Dvul_0249, Dvul_0687, Dvul_1851, Dvul_0688, Dvul_0895, Dvul_2180, Dvul_0685, Dvul_1853

Subsystem: Biotin metabolism